# Two-component system - Chlamydia trachomatis D/SotonD5
KEGG pathway ctro02020
Organism: Chlamydia trachomatis D/SotonD5 (Prokaryotes > Bacteria > Chlamydiota > Chlamydia)
Genes are placed on KEGG's reference pathway by orthology. The organism may not use every step.
Class: Environmental Information Processing > Signal transduction

Two-component signal transduction systems enable bacteria to sense, respond, and adapt to changes in their environment or in their intracellular state. Each two-component system consists of a sensor protein-histidine kinase (HK) and a response regulator (RR). In the prototypical two-component pathway, the sensor HK phosphorylates its own conserved His residue in response to a signal(s) in the environment. Subsequently, the phosphoryl group of HK is transferred onto a specific Asp residue on the RR. The activated RR can then effect changes in cellular physiology, often by regulating gene expression. Two-component pathways thus often enable cells to sense and respond to stimuli by inducing changes in transcription.

## Interactions and regulation (reference wiring, genes placed by orthology)
D-Glucose 6-phosphate is linked to SOTOND5_00577 [uhpC] (relation type not given).
Acetoacetate is linked to SOTOND5_00493 [atoS] (relation type not given).
SOTOND5_00493 [atoS] activates SOTOND5_00494 [atoC] by phosphorylation.

## Genes
SOTOND5_00879: serine endoprotease [K04771; EC 3.4.21.107]
SOTOND5_00064: RNA polymerase sigma factor sigma-28 [K02405]
SOTOND5_00259: chromosomal replication initiation protein [K02313]
SOTOND5_00284: chromosomal replication initiation protein [K02313]
SOTOND5_00577: regulatory protein UhpC [K07783]
SOTOND5_00493: sensory histidine kinase AtoS [K07710; EC 2.7.13.3]
SOTOND5_00494: acetoacetate metabolism regulatory protein AtoC [K07714]
SOTOND5_00645: RNA polymerase factor sigma-54 [K03092]
SOTOND5_00014: cytochrome bd-II oxidase subunit 1 [K00425; EC 7.1.1.7]
SOTOND5_00015: cytochrome bd-II oxidase subunit 2 [K00426; EC 7.1.1.7]
